# Cardiolipin Biosynthesis CL(18:1(9Z)/18:1(9Z)/22:6(4Z,7Z,10Z,13Z,16Z,19Z)/16:1(9Z)) (SMP0079286, PW080302)

Organism: Bos taurus
Category: Metabolic

## Summary
Cardiolipin (CL) is an important component of the inner mitochondrial membrane where it constitutes about 20% of the total lipid composition. It is essential for the optimal function of numerous enzymes that are involved in mitochondrial energy metabolism. (Wikipedia) Cardiolipin biosynthesis occurs mainly in the mitochondria, but there also exists an alternative synthesis route for CDP-diacylglycerol that takes place in the endoplasmic reticulum. This second route may supplement this pathway. All membrane-localized enzymes are coloured dark green in the image. First, dihydroxyacetone phosphate (or glycerone phosphate) from glycolysis is used by the cytosolic enzyme glycerol-3-phosphate dehydrogenase [NAD(+)] to synthesize sn-glycerol 3-phosphate. Second, the mitochondrial outer membrane enzyme glycerol-3-phosphate acyltransferase esterifies an acyl-group to the sn-1 position of sn-glycerol 3-phosphate to form 1-acyl-sn-glycerol 3-phosphate (lysophosphatidic acid or LPA). Third, the enzyme 1-acyl-sn-glycerol-3-phosphate acyltransferase converts LPA into phosphatidic acid (PA or 1,2-diacyl-sn-glycerol 3-phosphate) by esterifying an acyl-group to the sn-2 position of the glycerol backbone. PA is then transferred to the inner mitochondrial membrane to continue cardiolipin synthesis. Fourth, magnesium-dependent phosphatidate cytidylyltransferase catalyzes the conversion of PA into CDP-diacylglycerol. Fifth, CDP-diacylglycerol--glycerol-3-phosphate 3-phosphatidyltransferase synthesizes phosphatidylglycerophosphate (PGP). Sixth, phosphatidylglycerophosphatase and protein-tyrosine phosphatase dephosphorylates PGP to form phosphatidylglycerol (PG). Last, cardiolipin synthase catalyzes the synthesis of cardiolipin by transferring a phosphatidyl group from a second CDP-diacylglycerol to PG. It requires a divalent metal cation cofactor.

## Proteins
Glycerol-3-phosphate dehydrogenase [NAD(+)], cytoplasmic (GPD1, Q5EA88); Phosphatidate cytidylyltransferase 2 (CDS2, A0JNC1); Dihydroxyacetone phosphate acyltransferase (GNPAT, A4IF87); CDP-diacylglycerol--glycerol-3-phosphate 3-phosphatidyltransferase, mitochondrial (PGS1, Q2KJ28); CRLS1 protein (CRLS1, A5PJS7); Protein tyrosine phosphatase, mitochondrial 1 (PTPMT1, Q2NKZ7); 1-acyl-sn-glycerol-3-phosphate acyltransferase delta (AGPAT4, Q5E9R2)

## Metabolites
CDP-DG(18:1(9Z)/18:1(9Z)); CDP-DG(22:6(4Z,7Z,10Z,13Z,16Z,19Z)/16:1(9Z)); CL(18:1(9Z)/18:1(9Z)/22:6(4Z,7Z,10Z,13Z,16Z,19Z)/16:1(9Z)); Coenzyme A; Cytidine monophosphate; Cytidine triphosphate; Dihydroxyacetone phosphate; Glycerol 3-phosphate; Hydrogen Ion; LPA(18:1(9Z)/0:0); NAD; NADH; Oleoyl-CoA; PA(18:1(9Z)/18:1(9Z)); PG(18:1(9Z)/18:1(9Z)); PGP(18:1(9Z)/18:1(9Z)); Phosphate; Pyrophosphate; Water

## Reactions
1. NADH + Dihydroxyacetone phosphate + Hydrogen Ion => NAD + Glycerol 3-phosphate; catalysed by Glycerol-3-phosphate dehydrogenase [NAD(+)], cytoplasmic (GPD1)
2. Oleoyl-CoA + Glycerol 3-phosphate => Coenzyme A + LPA(18:1(9Z)/0:0); catalysed by Dihydroxyacetone phosphate acyltransferase (GNPAT)
3. LPA(18:1(9Z)/0:0) + Oleoyl-CoA => Coenzyme A + PA(18:1(9Z)/18:1(9Z)); catalysed by 1-acyl-sn-glycerol-3-phosphate acyltransferase delta (AGPAT4)
4. Transport: PA(18:1(9Z)/18:1(9Z)) [Mitochondrial Outer Membrane] => PA(18:1(9Z)/18:1(9Z)) [Mitochondrial Inner Membrane]
5. Cytidine triphosphate + PA(18:1(9Z)/18:1(9Z)) => CDP-DG(18:1(9Z)/18:1(9Z)) + Pyrophosphate; catalysed by Phosphatidate cytidylyltransferase 2 (CDS2); EC 2.7.7.41
6. CDP-DG(18:1(9Z)/18:1(9Z)) + Glycerol 3-phosphate => Cytidine monophosphate + PGP(18:1(9Z)/18:1(9Z)); catalysed by CDP-diacylglycerol--glycerol-3-phosphate 3-phosphatidyltransferase, mitochondrial (PGS1); EC 2.7.8.5
7. Water + PGP(18:1(9Z)/18:1(9Z)) => PG(18:1(9Z)/18:1(9Z)) + Phosphate; catalysed by Protein tyrosine phosphatase, mitochondrial 1 (PTPMT1)
8. PG(18:1(9Z)/18:1(9Z)) + CDP-DG(22:6(4Z,7Z,10Z,13Z,16Z,19Z)/16:1(9Z)) => Cytidine monophosphate + CL(18:1(9Z)/18:1(9Z)/22:6(4Z,7Z,10Z,13Z,16Z,19Z)/16:1(9Z)); catalysed by CRLS1 protein (CRLS1)

## Linked pathways
Glycolysis via Dihydroxyacetone phosphate